One subsystem of Lactobacillus amylovorus DSM 16698 (Tjmoutinho/Lactobacillus), a genome-scale metabolic model of Lactobacillus amylovorus subsp. animalium DSM 16698: 4 reactions and 3 genes.
The model file names no subsystems; reactions are grouped by the subsystem or pathway that their identifiers have in BiGG, VMH, KEGG or MetaCyc, so a group may be only a fragment of its pathway.

1. rxn04779, EC 3.5.4.-
   H2O + H+ + Cyromazine ⇌ NH3 + N-Cyclopropylammeline  (cytosol)
   Genes: 695563_._3_._peg_._1750

2. rxn04780, EC 3.5.4.-
   H2O + H+ + N-Cyclopropylammeline ⇌ NH3 + N-Cyclopropylammelide  (cytosol)
   Genes: 695563_._3_._peg_._1750

3. rxn04781, EC 3.5.4.-
   H2O + H+ + N-Cyclopropylammelide ⇌ Cyanuric acid + Cyclopropylamine  (cytosol)
   Genes: 695563_._3_._peg_._1750

4. biuret amidohydrolase, EC 3.5.1.84
   H2O + Biuret ⇌ NH3 + Allophanate  (cytosol)
   Genes: 695563_._3_._peg_._207 or 695563_._3_._peg_._681

Subsystem: Atrazine degradation